Nitrogen metabolism in an organism or community that the file does not name
Subsystem of allOutput (diCenzo-GC/S_meliloti_pSymA_swapping), a genome-scale metabolic model of an organism or community that the file does not name. It holds 5 reactions and 19 genes.
The model file names no subsystems; reactions are grouped by the subsystem or pathway that their identifiers have in BiGG, VMH, KEGG or MetaCyc, so a group may be only a fragment of its pathway.

1. Carbonic acid hydro-lyase, EC 4.2.1.1
   H+ + H2CO3 <=> H2O + CO2  (cytosol)
   Genes: (Annotation_Ak83.CDS.14119 or Annotation_Ak83.CDS.8050) or (Annotation_Ak83.CDS.8168 or Annotation_Ak83.CDS.9113)

2. ammonium-hydroxide:NADP+ oxidoreductase, EC 1.6.6.-, 1.7.1.15, 1.7.1.4
   3 NADH + 5 H+ + Nitrite => 3 NAD + 2 H2O + NH3  (cytosol)
   Genes: Annotation_Ak83.CDS.10085 and Annotation_Ak83.CDS.10086 and Annotation_Ak83.CDS.10087

3. ammonium-hydroxide:NAD(P)+ oxidoreductase, EC 1.7.1.4
   3 NADPH + 5 H+ + Nitrite => 3 NADP + 2 H2O + NH3  (cytosol)
   Genes: Annotation_Ak83.CDS.10086 or Annotation_Ak83.CDS.10087

4. carbamate hydro-lyase, EC 3.5.1.110, 4.2.1.104
   2 H+ + Carbamate <=> CO2 + NH3  (cytosol)
   Genes: unknown gene (can also be spontaneous)

5. nitrogenase, EC 1.18.6.1
   16 H2O + 16 ATP + N2 + 8 Reducedferredoxin => 6 H+ + 16 Phosphate + 16 ADP + H2 + 2 cpdFixed + 8 Oxidizedferredoxin  (cytosol)
   Genes: (Annotation_Ak83.CDS.8926 and Annotation_Ak83.CDS.8925 and Annotation_Ak83.CDS.8924 and Annotation_Ak83.CDS.8928 and Annotation_Ak83.CDS.8929 and Annotation_Ak83.CDS.8457 and Annotation_Ak83.CDS.8456 and Annotation_Ak83.CDS.8933 and Annotation_Ak83.CDS.8893) or ((Annotation_Ak83.CDS.9000 or Annotation_Ak83.CDS.12630 or Annotation_Ak83.CDS.7691))

Genes: Annotation_Ak83.CDS.14119, Annotation_Ak83.CDS.8050, Annotation_Ak83.CDS.8168, Annotation_Ak83.CDS.9113, Annotation_Ak83.CDS.10085, Annotation_Ak83.CDS.10086, Annotation_Ak83.CDS.10087, Annotation_Ak83.CDS.8926, Annotation_Ak83.CDS.8925, Annotation_Ak83.CDS.8924, Annotation_Ak83.CDS.8928, Annotation_Ak83.CDS.8929, Annotation_Ak83.CDS.8457, Annotation_Ak83.CDS.8456, Annotation_Ak83.CDS.8933, Annotation_Ak83.CDS.8893, Annotation_Ak83.CDS.9000, Annotation_Ak83.CDS.12630, Annotation_Ak83.CDS.7691